Aminobenzoate degradation - Mesorhizobium sp. 8
KEGG pathway mesr00627
Organism: Mesorhizobium sp. 8 (Prokaryotes > Bacteria > Alphaproteobacteria > Mesorhizobium)
Genes are placed on KEGG's reference pathway by orthology. The organism may not use every step.
Only part of this genome's gene assignments is listed here.
Class: Metabolism > Xenobiotics biodegradation and metabolism

## Reactions
Anthranilate => Anthraniloyl-CoA. ATP + Anthranilate + CoA <=> AMP + Diphosphate + Anthraniloyl-CoA (R00982, EC 6.2.1.32). Catalysed by 2-aminobenzoate-CoA ligase: FGU64_16565.
Benzoyl phosphate => Benzoate. Benzoyl phosphate + H2O <=> Benzoate + Orthophosphate (R01421, EC 3.6.1.7). Catalysed by acylphosphatase: FGU64_17470.
Crotonoyl-CoA => (S)-3-Hydroxybutanoyl-CoA. (S)-3-Hydroxybutanoyl-CoA <=> Crotonoyl-CoA + H2O (R03026, EC 4.2.1.17). Catalysed by enoyl-CoA hydratase: FGU64_21990.
Benzonitrile => Benzamide. Benzonitrile + H2O <=> Benzamide (R05596, EC 4.2.1.84). Catalysed by nitrile hydratase subunit alpha: nthA (FGU64_05865); nitrile hydratase subunit beta: nthB (FGU64_05860).
Benzamide => Benzoate. Benzamide + H2O <=> Benzoate + Ammonia (R05590, EC 3.5.1.4). Catalysed by amidase: FGU64_10925, FGU64_11545, FGU64_15325.
